Toluene degradation in Streptomyces cattleya (strain ATCC 35852 / DSM 46488 / JCM 4925 / NBRC 14057 / NRRL 8057)
Subsystem of Path2Models BMID000000142284, a genome-scale metabolic model of Streptomyces cattleya (strain ATCC 35852 / DSM 46488 / JCM 4925 / NBRC 14057 / NRRL 8057). It holds 5 reactions and 20 genes.
The model assigns no subsystems; reactions are grouped by the KEGG pathway of their KEGG reaction, so a group may be only a fragment of its pathway. Arrows are two-way because the pipeline did not curate directions.

reaction | equation | compartment | EC | gene rule | PMID
toluene,NADH:oxygen oxidoreductase (1,2-hydroxylating) | H(+) + NADH(2-) + dioxygen + toluene ⇌ toluene-cis-1,2-dihydrodiol + NAD(+) | intracellular | 1.14.12.11 | SCATT_10800 | -
Aromatic alcohol:NAD+ oxidoreductase | H(+) + NADH(2-) + benzaldehyde ⇌ benzyl alcohol + NAD(+) | intracellular | 1.1.1.1, 1.1.1.245, 1.1.1.90 | SCATT_p02560 or SCATT_p16700 or MetaCyc_GJCM_5944_MONOMER or MetaCyc_GJCM_7343_MONOMER | -
dienelactone hydrolase | H2O + 3-Chloro-2-methyldienelactone ⇌ H(+) + 3-chloro-2-methyl-maleylacetate | intracellular | 3.1.1.45 | SCATT_04810 or SCATT_p09810 | -
dienelactone hydrolase | H2O + 2-chloro-5-methyl-dienelactone ⇌ H(+) + 2-chloro-5-methyl-maleylacetate | intracellular | 3.1.1.-, 3.1.1.45 | SCATT_04810 or SCATT_p09810 | -
R05599 | H2O + (E)-2-benzylidenesuccinyl-CoA(5-) ⇌ 2-carboxymethyl-3-hydroxyphenylpropionyl-CoA | intracellular | 4.2.1.- | MetaCyc_GJCM_6350_MONOMER or MetaCyc_GJCM_755_MONOMER or MetaCyc_GJCM_911_MONOMER or MetaCyc_GJCM_1029_MONOMER or MetaCyc_GJCM_2367_MONOMER or MetaCyc_GJCM_2380_MONOMER or MetaCyc_GJCM_4034_MONOMER or MetaCyc_GJCM_4301_MONOMER or MetaCyc_GJCM_4957_MONOMER or MetaCyc_GJCM_4968_MONOMER or MetaCyc_GJCM_5499_MONOMER or MetaCyc_GJCM_5668_MONOMER or MetaCyc_GJCM_5675_MONOMER | -

Genes: SCATT_10800, SCATT_p02560, SCATT_p16700, MetaCyc_GJCM_5944_MONOMER, MetaCyc_GJCM_7343_MONOMER, SCATT_04810, SCATT_p09810, MetaCyc_GJCM_6350_MONOMER, MetaCyc_GJCM_755_MONOMER, MetaCyc_GJCM_911_MONOMER, MetaCyc_GJCM_1029_MONOMER, MetaCyc_GJCM_2367_MONOMER, MetaCyc_GJCM_2380_MONOMER, MetaCyc_GJCM_4034_MONOMER, MetaCyc_GJCM_4301_MONOMER, MetaCyc_GJCM_4957_MONOMER, MetaCyc_GJCM_4968_MONOMER, MetaCyc_GJCM_5499_MONOMER, MetaCyc_GJCM_5668_MONOMER, MetaCyc_GJCM_5675_MONOMER